One subsystem of filtered-Reactions.tbl (DriesClose/Validation-PaRMMoSaHN), a genome-scale metabolic model of an organism or community that the file does not name: 11 reactions and 1 gene.

reaction | equation | compartment | EC | gene rule | PMID
Adenosine:phosphate alpha-D-ribosyltransferase | Phosphate + Adenosine ⇌ Adenine + Ribose 1-phosphate | cytosol | 2.4.2.1 | OCPOBL_15865 | -
Deoxyadenosine:orthophosphate ribosyltransferase | Phosphate + Deoxyadenosine ⇌ Adenine + deoxyribose-1-phosphate | cytosol | 2.4.2.1 | OCPOBL_15865 | -
Deoxyguanosine:orthophosphate ribosyltransferase | Phosphate + Deoxyguanosine ⇌ Guanine + deoxyribose-1-phosphate | cytosol | 2.4.2.1 | OCPOBL_15865 | -
guanosine:phosphate alpha-D-ribosyltransferase | Phosphate + Guanosine ⇌ Ribose 1-phosphate + Guanine | cytosol | 2.4.2.1 | OCPOBL_15865 | -
inosine:phosphate alpha-D-ribosyltransferase | Phosphate + Inosine ⇌ Ribose 1-phosphate + HYXN | cytosol | 2.4.2.1 | OCPOBL_15865 | -
Deoxyinosine:orthophosphate ribosyltransferase | Phosphate + Deoxyinosine ⇌ HYXN + deoxyribose-1-phosphate | cytosol | 2.4.2.1 | OCPOBL_15865 | -
deoxyuridine:orthophosphate 2-deoxy-D-ribosyltransferase | Phosphate + Deoxyuridine ⇌ Uracil + deoxyribose-1-phosphate | cytosol | 2.4.2.1 | OCPOBL_15865 | -
purine-nucleoside:phosphate ribosyltransferase | Phosphate + Nebularine ⇌ Ribose 1-phosphate + Purine | cytosol | 2.4.2.1 | OCPOBL_15865 | -
N-Ribosylnicotinamide:orthophosphate ribosyltransferase | Phosphate + N-Ribosylnicotinamide → H+ + Ribose 1-phosphate + Nicotinamide | cytosol | 2.4.2.1 | OCPOBL_15865 | -
Nicotinate D-ribonucleoside:orthophosphate ribosyltransferase | Phosphate + Nicotinate D-ribonucleoside → H+ + Ribose 1-phosphate + Niacin | cytosol | 2.4.2.1 | OCPOBL_15865 | -
Xanthosine:orthophosphate ribosyltransferase | Phosphate + Xanthosine → Ribose 1-phosphate + XAN | cytosol | 2.4.2.1 | OCPOBL_15865 | -

Subsystem: inosine 5'-phosphate degradation